Degradation of aromatic compounds - Mollisia scopiformis
KEGG pathway psco01220
Organism: Mollisia scopiformis (Eukaryotes > Fungi > Ascomycetes > Leotiomycetes)
Derived from the reference map by orthology, which does not show that the pathway is active here.
Class: Pathway map

Microorganisms are known to be capable of degrading diverse chemical substances including man-made chemicals in the environment that are mostly aromatic compounds. This diagram illustrates combination patterns of reaction modules for biodegradation of aromatic compounds, consisting of three main types of ring dihydroxylation modules, followed by meta- or ortho-cleavage modules, together with an optional preprocessing module for converting methyl group to carboxyl group on the aromatic ring.

Reactions
* Benzoate => 4-Hydroxybenzoate. Benzoate + [Reduced NADPH---hemoprotein reductase] + Oxygen <=> 4-Hydroxybenzoate + [Oxidized NADPH---hemoprotein reductase] + H2O (R01295, EC 1.14.14.92). Catalysed by benzoate 4-monooxygenase: LY89DRAFT_606417, LY89DRAFT_689095, LY89DRAFT_720118.
* 3-Carboxy-cis,cis-muconate => 2-Carboxy-2,5-dihydro-5-oxofuran-2-acetate. 2-Carboxy-2,5-dihydro-5-oxofuran-2-acetate <=> 3-Carboxy-cis,cis-muconate (R03307, EC 5.5.1.2). Catalysed by 3-carboxy-cis,cis-muconate cycloisomerase: LY89DRAFT_690455.
* epsilon-Caprolactone => 6-Hydroxyhexanoic acid. epsilon-Caprolactone + H2O <=> 6-Hydroxyhexanoic acid (R03751, EC 3.1.1.17). Catalysed by gluconolactonase: LY89DRAFT_647253, LY89DRAFT_685065, LY89DRAFT_722871.
* 6-Hydroxyhexanoic acid => Adipate semialdehyde. 6-Hydroxyhexanoic acid + NADP+ <=> Adipate semialdehyde + NADPH + H+ (R05231, EC 1.1.1.2). Catalysed by alcohol dehydrogenase (NADP+): LY89DRAFT_418273, LY89DRAFT_583501, LY89DRAFT_594127, LY89DRAFT_597243, LY89DRAFT_601084, LY89DRAFT_723397, LY89DRAFT_771237.
* 1-Hydroxymethylnaphthalene => 1-Naphthaldehyde. 1-Hydroxymethylnaphthalene + NAD+ <=> 1-Naphthaldehyde + NADH + H+ (R06917, EC 1.1.1.1). Catalysed by S-(hydroxymethyl)glutathione dehydrogenase / alcohol dehydrogenase: LY89DRAFT_684316; alcohol dehydrogenase, propanol-preferring: LY89DRAFT_501835, LY89DRAFT_594936, LY89DRAFT_611685, LY89DRAFT_636274, LY89DRAFT_680480, LY89DRAFT_687066, LY89DRAFT_693026, LY89DRAFT_699606, LY89DRAFT_701993, LY89DRAFT_765982.
* (2-Naphthyl)methanol => 2-Naphthaldehyde. (2-Naphthyl)methanol + NAD+ <=> 2-Naphthaldehyde + NADH + H+ (R06927, EC 1.1.1.1). Catalysed by S-(hydroxymethyl)glutathione dehydrogenase / alcohol dehydrogenase: LY89DRAFT_684316; alcohol dehydrogenase, propanol-preferring: LY89DRAFT_501835, LY89DRAFT_594936, LY89DRAFT_611685, LY89DRAFT_636274, LY89DRAFT_680480, LY89DRAFT_687066, LY89DRAFT_693026, LY89DRAFT_699606, LY89DRAFT_701993, LY89DRAFT_765982.
